Glycerolipid metabolism - Acinetobacter baumannii MDR-ZJ06
KEGG pathway abz00561
Organism: Acinetobacter baumannii MDR-ZJ06 (Prokaryotes > Bacteria > other Gammaproteobacteria > Acinetobacter)
The steps and any description are KEGG's general ones. This genome's genes are matched to them by orthology.
Class: Metabolism > Lipid metabolism

Acylglycerol degradation (module M00098, partly present):
1. Triacylglycerol => 1,2-Diacyl-sn-glycerol. Triacylglycerol + H2O <=> 1,2-Diacyl-sn-glycerol + Fatty acid (R02250, EC 3.1.1.3). Catalysed by triacylglycerol lipase: ABZJ_03544.
2. 1,2-Diacyl-sn-glycerol => 1-Acylglycerol. 1,2-Diacyl-sn-glycerol + H2O <=> 1-Acylglycerol + Fatty acid (R02687, EC 3.1.1.3). Catalysed by triacylglycerol lipase: ABZJ_03544.
3. 1-Acylglycerol => Glycerol. Reaction R01351. No gene is listed for this step.

Further reactions:
  sn-Glycerol 3-phosphate => 1-Acyl-sn-glycerol 3-phosphate. sn-Glycerol 3-phosphate + Acyl-CoA <=> 1-Acyl-sn-glycerol 3-phosphate + CoA (R00851, EC 2.3.1.15). Catalysed by glycerol-3-phosphate O-acyltransferase: plsB (ABZJ_03472).
  1,2-Diacyl-sn-glycerol => Triacylglycerol. Triacylglycerol + CoA <=> 1,2-Diacyl-sn-glycerol + Acyl-CoA (R02251, EC 2.3.1.20). Catalysed by wax synthase / diacylglycerol O-acyltransferase: ABZJ_03209.
  Glycerol => sn-Glycerol 3-phosphate. ATP + Glycerol <=> ADP + sn-Glycerol 3-phosphate (R00847, EC 2.7.1.30). Catalysed by glycerol kinase: glpK (ABZJ_03101).
  1,2-Diacyl-sn-glycerol => Phosphatidate. ATP + 1,2-Diacyl-sn-glycerol <=> ADP + Phosphatidate (R02240, EC 2.7.1.107). Catalysed by diacylglycerol kinase (ATP): ABZJ_03093.
  D-Glyceraldehyde <=> D-Glycerate. D-Glyceraldehyde + NAD+ + H2O <=> D-Glycerate + NADH + H+ (R01752, EC 1.2.1.3). Catalysed by aldehyde dehydrogenase (NAD+): ABZJ_02803.
  D-Glycerate => 2-Phospho-D-glycerate. D-Glycerate + ATP <=> 2-Phospho-D-glycerate + ADP (R08572, EC 2.7.1.165). Catalysed by glycerate 2-kinase: ABZJ_03072.
  Glycerol <=> D-Glyceraldehyde. Glycerol + NADP+ <=> D-Glyceraldehyde + NADPH + H+ (R01041, EC 1.1.1.2). Catalysed by alcohol dehydrogenase (NADP+): ABZJ_02058.
